# Cardiolipin Biosynthesis CL(i-12:0/i-15:0/i-16:0/i-21:0) (SMP0052227, PW053135)

Organism: Homo sapiens
Category: Disease

## Description
Cardiolipin (CL) is an important component of the inner mitochondrial membrane where it constitutes about 20% of the total lipid composition. It is essential for the optimal function of numerous enzymes that are involved in mitochondrial energy metabolism. (Wikipedia) Cardiolipin biosynthesis occurs mainly in the mitochondria, but there also exists an alternative synthesis route for CDP-diacylglycerol that takes place in the endoplasmic reticulum. This second route may supplement this pathway. All membrane-localized enzymes are coloured dark green in the image. First, dihydroxyacetone phosphate (or glycerone phosphate) from glycolysis is used by the cytosolic enzyme glycerol-3-phosphate dehydrogenase [NAD(+)] to synthesize sn-glycerol 3-phosphate. Second, the mitochondrial outer membrane enzyme glycerol-3-phosphate acyltransferase esterifies an acyl-group to the sn-1 position of sn-glycerol 3-phosphate to form 1-acyl-sn-glycerol 3-phosphate (lysophosphatidic acid or LPA). Third, the enzyme 1-acyl-sn-glycerol-3-phosphate acyltransferase converts LPA into phosphatidic acid (PA or 1,2-diacyl-sn-glycerol 3-phosphate) by esterifying an acyl-group to the sn-2 position of the glycerol backbone. PA is then transferred to the inner mitochondrial membrane to continue cardiolipin synthesis. Fourth, magnesium-dependent phosphatidate cytidylyltransferase catalyzes the conversion of PA into CDP-diacylglycerol. Fifth, CDP-diacylglycerol--glycerol-3-phosphate 3-phosphatidyltransferase synthesizes phosphatidylglycerophosphate (PGP). Sixth, phosphatidylglycerophosphatase and protein-tyrosine phosphatase dephosphorylates PGP to form phosphatidylglycerol (PG). Last, cardiolipin synthase catalyzes the synthesis of cardiolipin by transferring a phosphatidyl group from a second CDP-diacylglycerol to PG. It requires a divalent metal cation cofactor. Newly synthesized cardiolipins undergo remodeling, a process carried out by the enzyme tafazzin. A mutated tafazzin gene disrupts this post-synthetic remodeling and causes Barth syndrome (BTHS), an X-linked human disease (PMID: 16973164). BTHS patients seem to lack acyl specificity and consequently, many potential cardiolipin species can exist (PMID: 16226238).

## Proteins
Phosphatidate cytidylyltransferase 2 (CDS2, O95674); Cardiolipin synthase (CRLS1, Q9UJA2); CDP-diacylglycerol--glycerol-3-phosphate 3-phosphatidyltransferase, mitochondrial (PGS1, Q32NB8); Glycerol-3-phosphate acyltransferase 1, mitochondrial (GPAM, Q9HCL2); Glycerol-3-phosphate dehydrogenase [NAD(+)], cytoplasmic (GPD1, P21695); Phosphatidylglycerophosphatase and protein-tyrosine phosphatase 1 (PTPMT1, Q8WUK0); 1-acyl-sn-glycerol-3-phosphate acyltransferase epsilon (AGPAT5, Q9NUQ2)

## Metabolites
CDP-DG(i-12:0/i-15:0); CDP-DG(i-16:0/i-21:0); CL(i-12:0/i-15:0/i-16:0/i-21:0); Coenzyme A; Cytidine monophosphate; Cytidine triphosphate; Dihydroxyacetone phosphate; Glycerol 3-phosphate; Hydrogen Ion; Isododecanoyl-CoA; Isopentadecanoyl-CoA; LPA(i-12:0/0:0); NAD; NADH; PA(i-12:0/i-15:0); PG(i-12:0/i-15:0); PGP(i-12:0/i-15:0); Phosphate; Pyrophosphate; Water

## Reactions
1. NADH + Dihydroxyacetone phosphate + Hydrogen Ion => NAD + Glycerol 3-phosphate; catalysed by Glycerol-3-phosphate dehydrogenase [NAD(+)], cytoplasmic (GPD1)
2. Isododecanoyl-CoA + Glycerol 3-phosphate => Coenzyme A + LPA(i-12:0/0:0); catalysed by Glycerol-3-phosphate acyltransferase 1, mitochondrial (GPAM)
3. LPA(i-12:0/0:0) + Isopentadecanoyl-CoA => Coenzyme A + PA(i-12:0/i-15:0); catalysed by 1-acyl-sn-glycerol-3-phosphate acyltransferase epsilon (AGPAT5)
4. Cytidine triphosphate + PA(i-12:0/i-15:0) => Pyrophosphate + CDP-DG(i-12:0/i-15:0); catalysed by Phosphatidate cytidylyltransferase 2 (CDS2); EC 2.7.7.41
5. Glycerol 3-phosphate + CDP-DG(i-12:0/i-15:0) => PGP(i-12:0/i-15:0) + Cytidine monophosphate; catalysed by CDP-diacylglycerol--glycerol-3-phosphate 3-phosphatidyltransferase, mitochondrial (PGS1); EC 2.7.8.5
6. PGP(i-12:0/i-15:0) + Water => PG(i-12:0/i-15:0) + Phosphate; catalysed by Phosphatidylglycerophosphatase and protein-tyrosine phosphatase 1 (PTPMT1)
7. CDP-DG(i-16:0/i-21:0) + PG(i-12:0/i-15:0) => Cytidine monophosphate + CL(i-12:0/i-15:0/i-16:0/i-21:0); catalysed by Cardiolipin synthase (CRLS1)

## Linked pathways
Glycolysis via Dihydroxyacetone phosphate

## References
PMID 16678169, PMID 21173190, PMID 22409430, PMID 18238778, PMID 16460752, PMID 24549054, PMID 7772607, PMID 14702039, PMID 17974005